One subsystem of AGORA 1.03 Streptococcus oralis Uo5, a genome-scale metabolic model of Streptococcus oralis Uo5: 4 reactions and 2 genes.

- Dimethylallyl diphosphate + Isopentenyl diphosphate → Geranyl diphosphate + Diphosphate in the cytosol. Dimethylallyltranstransferase (EC 2.5.1.1), encoded by g.3717.peg.1077 and unknown gene and g.3717.peg.1077 and g.3717.peg.1077.
- Geranyl diphosphate + Isopentenyl diphosphate → Farnesyl diphosphate + Diphosphate in the cytosol. Geranyltranstransferase (EC 2.5.1.10), encoded by (g.3717.peg.1077 and unknown gene and g.3717.peg.1077 and g.3717.peg.1077) or g.3717.peg.1077.
- Farnesyl diphosphate + Isopentenyl diphosphate → 2-trans,6-trans,10-trans-geranylgeranyl diphosphate(3-) + Diphosphate in the cytosol. Farnesyltranstransferase (EC 2.5.1.29), encoded by g.3717.peg.1077.
- Farnesyl diphosphate + Isopentenyl diphosphate → Diphosphate + trans,trans,cis-Geranylgeranyl diphosphate in the cytosol. Farnesyltranstransferase (Trans, Trans, Cis-Geranylgeranyl Diphosphate-Generating) (EC 2.5.1.-), encoded by g.3717.peg.595.

Subsystem: Cholesterol metabolism